EMBL GEMs Prevotella buccalis ATCC 35310: Alanine and Aspartate Metabolism
Organism: Prevotella buccalis ATCC 35310
8 reactions and 9 genes.
The model file names no subsystems; reactions are grouped by the subsystem or pathway that their identifiers have in BiGG, VMH, KEGG or MetaCyc, so a group may be only a fragment of its pathway.

1. Alanine racemase (ALAR), EC 5.1.1.1
   L-Alanine <-> D-Alanine  (cytosol)
   Genes: WP_004348598.1

2. L-alanine transaminase (ALATA_L), EC 2.6.1.2
   2-Oxoglutarate + L-Alanine <-> L-Glutamate + Pyruvate  (cytosol)
   Genes: WP_004348798.1 or WP_040562366.1

3. Aspartate transaminase (ASPTA), EC 2.6.1.1
   2-Oxoglutarate + L-Aspartate <-> L-Glutamate + Oxaloacetate  (cytosol)
   Genes: WP_004348798.1 or WP_004351052.1 or WP_040562366.1

4. L-asparaginase (ASNNpp), EC 3.5.1.38
   L-Asparagine + H2O -> L-Aspartate + Ammonium  (periplasm)
   Genes: ansB or WP_004348875.1

5. L-asparaginase (ASNN), EC 3.5.1.38
   L-Asparagine + H2O -> L-Aspartate + Ammonium  (cytosol)
   Genes: ansB or WP_004348875.1

6. Asparagine synthase (glutamine-hydrolysing) (ASNS1), EC 6.3.5.4
   L-Aspartate + ATP + L-Glutamine + H2O -> AMP + L-Asparagine + L-Glutamate + H+ + Diphosphate  (cytosol)
   Genes: WP_004348952.1

7. Asparagine synthetase (ASNS2), EC 6.3.1.1
   L-Aspartate + ATP + Ammonium -> AMP + L-Asparagine + H+ + Diphosphate  (cytosol)
   Genes: WP_004350799.1

8. L-aspartase (ASPT), EC 4.3.1.1
   L-Aspartate -> Fumarate + Ammonium  (cytosol)
   Genes: WP_004347356.1

Genes: WP_004348598.1, WP_004348798.1, WP_040562366.1, ansB, WP_004348875.1, WP_004348952.1, WP_004350799.1, WP_004347356.1, WP_004351052.1